Limosilactobacillus_mucosae_MAG_01_testmultiplegenomes (TheMEMOLab/SalmonMicrobialGenomeAtlas_SMGA): genome-scale metabolic model of Limosilactobacillus mucosae
File Limosilactobacillus_mucosae_MAG_01_testmultiplegenomes.mat in the GitHub repository TheMEMOLab/SalmonMicrobialGenomeAtlas_SMGA.
Created by DEMETER, Molecular Systems Physiology group

The model has 618 reactions, 651 metabolites and 233 genes. Metabolites by compartment: cytosol 562, extracellular space 89.

Subsystems (reactions, genes):
- Exchange/demand reaction: 94, 31
- Transport, extracellular: 91, 32
- Fatty acid synthesis: 63, 7
- Nucleotide interconversion: 38, 16
- Lipopolysaccharide biosynthesis: 30, 0
- Glycerophospholipid metabolism: 29, 8
- Cell wall biosynthesis: 27, 14
- Glycolysis/gluconeogenesis: 16, 12
- Pyrimidine synthesis: 16, 2
- Ubiquinone and other terpenoid-quinone biosynthesis: 15, 0
- Pentose phosphate pathway: 15, 11
- Pyruvate metabolism: 14, 12
- Folate metabolism: 14, 9
- Methionine and cysteine metabolism: 13, 12
- Histidine metabolism: 11, 13
- Arginine and proline metabolism: 8, 7
- CoA synthesis: 8, 3
- Phenylalanine metabolism: 8, 7
- NAD metabolism: 8, 5
- Fatty acid oxidation: 7, 6
- Aminosugar metabolism: 6, 5
- Pentose and glucuronate interconversions: 5, 5
- Vitamin B12 metabolism: 5, 0
- Reactions with no subsystem: 5, 10
- Squalene and cholesterol synthesis: 5, 4
- Pyrimidine catabolism: 5, 3
- Alanine and aspartate metabolism: 4, 5
- Cholesterol metabolism: 4, 1
- Terpenoid backbone biosynthesis: 4, 1
- Vitamin B6 metabolism: 4, 1
- Urea cycle: 3, 2
- Biotin metabolism: 3, 3
- Glycine, serine, alanine, and threonine metabolism: 3, 2
- Vitamin B2 metabolism: 3, 2
- Citric acid cycle: 3, 2
- Galactose metabolism: 3, 4
- Inositol phosphate metabolism: 3, 1
- Nucleotide salvage pathway: 2, 2
- Nucleotide sugar metabolism: 2, 1
- Glutamate metabolism: 2, 2
- Fructose and mannose metabolism: 2, 2
- Tryptophan metabolism: 1, 1
- Purine synthesis: 1, 1
- Starch and sucrose metabolism: 1, 1
- Aminobenzoate degradation: 1, 1
- Glutathione metabolism: 1, 0
- Tetrahydrobiopterin metabolism: 1, 2
- Miscellaneous: 1, 0
- Lysine metabolism: 1, 0
- Purine catabolism: 1, 2
- Oxidative phosphorylation: 1, 0
- Propanoate metabolism: 1, 1
- Selenoamino acid metabolism: 1, 1
- Butanoate metabolism: 1, 1
- Plant polysaccharide degradation: 1, 1
- Thiamine metabolism: 1, 1
- Sulfur metabolism: 1, 1
- Tyrosine metabolism: 1, 3